One subsystem of target_model_Cluster22_nrps (kaist-sbml/gem), a genome-scale metabolic model of an organism or community that the file does not name: 4 reactions and 18 genes.

1. RX:glutathione R-transferase
   Halide + R-S-Glutathione <-> Reduced glutathione + RX  (cytoplasm)
   Genes: SAP1_RS38420 or SAP1_RS18920 or SAP1_RS35070 or SAP1_RS32965 or SAP1_RS27995 or SAP1_RS05850 or SAP1_RS31900 or SAP1_RS31705

2. L-glutamate:L-cysteine gamma-ligase (ADP-forming)
   L-gamma-glutamyl-L-cysteinate(1-) + Phosphate + H+ + ADP <-> L-Cysteine + ATP + L-Glutamate  (cytoplasm)
   Genes: SAP1_RS37795

3. tryparedoxin:hydroperoxide oxidoreductase
   Tryparedoxin + ROOH <-> H2O + Tryparedoxin + ROH  (cytoplasm)
   Genes: SAP1_RS02685 or SAP1_RS32285 or SAP1_RS08695 or SAP1_RS17795 or SAP1_RS04425 or SAP1_RS34795 or SAP1_RS16795 or SAP1_RS08230 or SAP1_RS16800

4. trypanothione:hydroperoxide oxidoreductase
   H2O + Trypanothione + ROH <-> Trypanothione + ROOH  (cytoplasm)
   Genes: SAP1_RS02685 or SAP1_RS32285 or SAP1_RS08695 or SAP1_RS17795 or SAP1_RS04425 or SAP1_RS34795 or SAP1_RS16795 or SAP1_RS08230 or SAP1_RS16800

Subsystem: Glutathione metabolism